A KEGG organism pathway
Organism: Rickettsia prowazekii BuV67-CWPP (Prokaryotes > Bacteria > Alphaproteobacteria > Rickettsia)
The steps and any description are KEGG's general ones. This genome's genes are matched to them by orthology.

## Reactions
- L-Tyrosine => L-Tyrosyl-tRNA(Tyr). ATP + L-Tyrosine + tRNA(Tyr) <=> AMP + Diphosphate + L-Tyrosyl-tRNA(Tyr) (R02918, EC 6.1.1.1). Catalysed by tyrosyl-tRNA synthetase: MA1_02665.
- L-Alanine => L-Alanyl-tRNA. ATP + L-Alanine + tRNA(Ala) <=> AMP + Diphosphate + L-Alanyl-tRNA (R03038, EC 6.1.1.7). Catalysed by alanyl-tRNA synthetase: alaS (MA1_04140).
- L-Arginine => L-Arginyl-tRNA(Arg). ATP + L-Arginine + tRNA(Arg) <=> AMP + Diphosphate + L-Arginyl-tRNA(Arg) (R03646, EC 6.1.1.19). Catalysed by arginyl-tRNA synthetase: argS (MA1_00310).
- L-Asparaginyl-tRNA(Asn) => L-Aspartyl-tRNA(Asn). L-Asparaginyl-tRNA(Asn) + L-Glutamate + Orthophosphate + ADP <=> L-Aspartyl-tRNA(Asn) + L-Glutamine + ATP + H2O (R04212, EC 6.3.5.6). Catalysed by aspartyl-tRNA(Asn)/glutamyl-tRNA(Gln) amidotransferase subunit A: gatA (MA1_00735); aspartyl-tRNA(Asn)/glutamyl-tRNA(Gln) amidotransferase subunit B: gatB (MA1_00730); aspartyl-tRNA(Asn)/glutamyl-tRNA(Gln) amidotransferase subunit C: gatC (MA1_00740).
- L-Cysteine => L-Cysteinyl-tRNA(Cys). ATP + L-Cysteine + tRNA(Cys) <=> AMP + Diphosphate + L-Cysteinyl-tRNA(Cys) (R03650, EC 6.1.1.16). Catalysed by cysteinyl-tRNA synthetase: cysS (MA1_00400).
- Glutaminyl-tRNA => L-Glutamyl-tRNA(Gln). Glutaminyl-tRNA + L-Glutamate + Orthophosphate + ADP <=> L-Glutamyl-tRNA(Gln) + L-Glutamine + ATP + H2O (R03905, EC 6.3.5.7). Catalysed by aspartyl-tRNA(Asn)/glutamyl-tRNA(Gln) amidotransferase subunit A: gatA; aspartyl-tRNA(Asn)/glutamyl-tRNA(Gln) amidotransferase subunit B: gatB; aspartyl-tRNA(Asn)/glutamyl-tRNA(Gln) amidotransferase subunit C: gatC.
- Glycine => Glycyl-tRNA(Gly). ATP + Glycine + tRNA(Gly) <=> AMP + Diphosphate + Glycyl-tRNA(Gly) (R03654, EC 6.1.1.14). Catalysed by glycyl-tRNA synthetase alpha chain: glyQ (MA1_04110); glycyl-tRNA synthetase beta chain: glyS (MA1_04105).
- L-Histidine => L-Histidyl-tRNA(His). ATP + L-Histidine + tRNA(His) <=> AMP + Diphosphate + L-Histidyl-tRNA(His) (R03655, EC 6.1.1.21). Catalysed by histidyl-tRNA synthetase: hisS (MA1_01495).
- L-Isoleucine => L-Isoleucyl-tRNA(Ile). ATP + L-Isoleucine + tRNA(Ile) <=> AMP + Diphosphate + L-Isoleucyl-tRNA(Ile) (R03656, EC 6.1.1.5). Catalysed by isoleucyl-tRNA synthetase: ileS (MA1_02955).
- L-Leucine => L-Leucyl-tRNA. ATP + L-Leucine + tRNA(Leu) <=> AMP + Diphosphate + L-Leucyl-tRNA (R03657, EC 6.1.1.4). Catalysed by leucyl-tRNA synthetase: leuS (MA1_02045).
- L-Lysine => L-Lysyl-tRNA. ATP + L-Lysine + tRNA(Lys) <=> AMP + Diphosphate + L-Lysyl-tRNA (R03658, EC 6.1.1.6). Catalysed by lysyl-tRNA synthetase, class I: lysK (MA1_01805).
- L-Methionine => L-Methionyl-tRNA. ATP + L-Methionine + tRNA(Met) <=> AMP + Diphosphate + L-Methionyl-tRNA (R03659, EC 6.1.1.10). Catalysed by methionyl-tRNA synthetase: MA1_03275.
- L-Methionyl-tRNA + 10-Formyltetrahydrofolate <=> Tetrahydrofolate + N-Formylmethionyl-tRNA (R03940, EC 2.1.2.9). Catalysed by methionyl-tRNA formyltransferase: fmt (MA1_01025).
- L-Phenylalanine => L-Phenylalanyl-tRNA(Phe). ATP + L-Phenylalanine + tRNA(Phe) <=> AMP + Diphosphate + L-Phenylalanyl-tRNA(Phe) (R03660, EC 6.1.1.20). Catalysed by phenylalanyl-tRNA synthetase alpha chain: pheS (MA1_02025); phenylalanyl-tRNA synthetase beta chain: pheT (MA1_02030).
- L-Proline => L-Prolyl-tRNA(Pro). ATP + L-Proline + tRNA(Pro) <=> AMP + Diphosphate + L-Prolyl-tRNA(Pro) (R03661, EC 6.1.1.15). Catalysed by prolyl-tRNA synthetase: MA1_01860.
- L-Serine => L-Seryl-tRNA(Ser). ATP + L-Serine + tRNA(Ser) <=> AMP + Diphosphate + L-Seryl-tRNA(Ser) (R03662, EC 6.1.1.11). Catalysed by seryl-tRNA synthetase: MA1_03790.
- L-Threonine => L-Threonyl-tRNA(Thr). ATP + L-Threonine + tRNA(Thr) <=> AMP + Diphosphate + L-Threonyl-tRNA(Thr) (R03663, EC 6.1.1.3). Catalysed by threonyl-tRNA synthetase: thrS (MA1_01075).
- L-Tryptophan => L-Tryptophanyl-tRNA(Trp). ATP + L-Tryptophan + tRNA(Trp) <=> AMP + Diphosphate + L-Tryptophanyl-tRNA(Trp) (R03664, EC 6.1.1.2). Catalysed by tryptophanyl-tRNA synthetase: MA1_02270.
- L-Valine => L-Valyl-tRNA(Val). ATP + L-Valine + tRNA(Val) <=> AMP + Diphosphate + L-Valyl-tRNA(Val) (R03665, EC 6.1.1.9). Catalysed by valyl-tRNA synthetase: valS (MA1_03295).
- L-Aspartate => L-Aspartyl-tRNA(Asp). tRNA(Asp) + L-Aspartate + ATP <=> L-Aspartyl-tRNA(Asp) + Diphosphate + AMP (R05577, EC 6.1.1.12). Catalysed by aspartyl-tRNA synthetase: aspS (MA1_00695).
- L-Glutamate => L-Glutamyl-tRNA(Glu). tRNA(Glu) + L-Glutamate + ATP <=> L-Glutamyl-tRNA(Glu) + Diphosphate + AMP (R05578, EC 6.1.1.17). Catalysed by glutamyl-tRNA synthetase: MA1_01580, gltX (MA1_02990).
- L-Serine => L-Seryl-tRNA(Sec). ATP + L-Serine + tRNA(Sec) <=> AMP + Diphosphate + L-Seryl-tRNA(Sec) (R08218, EC 6.1.1.11). Catalysed by seryl-tRNA synthetase: MA1_03790.

## Other genes on the map
- MA1_t04319: tRNA-Ala [K14218]
- MA1_t04325: tRNA-Ala [K14218]
- MA1_t04313: tRNA-Arg [K14219]
- MA1_t04323: tRNA-Arg [K14219]
- MA1_t04347: tRNA-Arg [K14219]
- MA1_t04301: tRNA-Asn [K14220]
- MA1_t04317: tRNA-Asp [K14221]
- MA1_t04303: tRNA-Cys [K14222]
- MA1_t04315: tRNA-Gln [K14223]
- MA1_t04289: tRNA-Glu [K14224]
- MA1_t04329: tRNA-Gly [K14225]
- MA1_t04333: tRNA-Gly [K14225]
- MA1_t04339: tRNA-His [K14226]
- MA1_t04307: tRNA-Ile [K14227]
- MA1_t04327: tRNA-Leu [K14228]
- MA1_t04337: tRNA-Leu [K14228]
- MA1_t04349: tRNA-Leu [K14228]
- MA1_t04305: tRNA-Lys [K14229]
- MA1_t04293: tRNA-Met [K14230]
- MA1_t04299: tRNA-Met [K14230]
- MA1_t04343: tRNA-Met [K14230]
- MA1_t04287: tRNA-Phe [K14231]
- MA1_t04345: tRNA-Pro [K14232]
- MA1_t04309: tRNA-Ser [K14233]
- MA1_t04311: tRNA-Ser [K14233]
- MA1_t04341: tRNA-Ser [K14233]
- MA1_t04291: tRNA-Thr [K14234]
- MA1_t04297: tRNA-Thr [K14234]
- MA1_t04351: tRNA-Thr [K14234]
- MA1_t04295: tRNA-Trp [K14235]
- MA1_t04335: tRNA-Tyr [K14236]
- MA1_t04321: tRNA-Val [K14237]
- MA1_t04331: tRNA-Val [K14237]

Name of this pathway: Aminoacyl-tRNA biosynthesis - Rickettsia prowazekii BuV67-CWPP
KEGG pathway rpo00970
Class: Genetic Information Processing > Translation
